Pentose phosphate pathway in Streptococcus pyogenes STAB1102
Subsystem of 1437008.3 (emmamglass/Bacterial_Pathogens_GENRE_Database), a genome-scale metabolic model of Streptococcus pyogenes STAB1102. It holds 15 reactions and 21 genes.
The model file names no subsystems; reactions are grouped by the subsystem or pathway that their identifiers have in BiGG, VMH, KEGG or MetaCyc, so a group may be only a fragment of its pathway.
Gene identifiers with a prefix, such as salx:SALLE_v1c03860, appear to be sequence matches in KEGG and can belong to other species.

reaction | equation | compartment | EC | gene rule | PMID
rxn34262_c: Phosphoglucomutase | Ribose 1-phosphate <-> alpha-D-Ribose 5-phosphate | cytosol | 5.4.2.2, 5.4.2.7 | salx:SALLE_v1c03860 or sph:MGAS10270_Spy0754 or spi:MGAS10750_Spy1087 | -
rxn34273_c: Transketolase | D-Xylulose5-phosphate + alpha-D-Ribose 5-phosphate <-> Glyceraldehyde3-phosphate + Sedoheptulose7-phosphate | cytosol | 2.2.1.1 | spg:SpyM3_1462 or apv:Apar_0129 | -
rxn33318_c: Transaldolase | Glyceraldehyde3-phosphate + Sedoheptulose7-phosphate <-> D-fructose-6-phosphate + D-Erythrose4-phosphate | cytosol | 2.2.1.2 | soz:Spy49_1609c or soz:Spy49_1696c or sph:MGAS10270_Spy1494 | -
rxn27536_c: D-Fructose 6-phosphate:D-glyceraldehyde-3-phosphate glycolaldehyde transferase | D-Xylulose5-phosphate + D-Erythrose4-phosphate <-> Glyceraldehyde3-phosphate + 6-O-phosphonato-beta-D-fructofuranose | cytosol | 2.2.1.1 | spg:SpyM3_1462 or apv:Apar_0129 | -
rxn00784_c: 2-Deoxy-D-Ribose-5-Phosphate Acetaldehyde-Lyase (D-Glyceraldehyde-3-Phosphate-Forming) | deoxyribose-5-phosphate <-> Acetaldehyde + Glyceraldehyde3-phosphate | cytosol | 4.1.2.4 | spyh:L897_07940 | -
rxn03884_c: 2-Dehydro-3-Deoxy-D-Gluconate-6-Phosphate D-Glyceraldehyde-3-Phosphate-Lyase | 2-Keto-3-deoxy-6-phosphogluconate <-> Pyruvate + Glyceraldehyde3-phosphate | cytosol | 4.1.2.-, 4.1.2.14 | soz:Spy49_0533 | -
rxn33469_c: Ribokinase | D-Ribose + ATP <-> ADP + H+ + ribose-5-phosphate | cytosol | 2.7.1.15 | vga:BSQ33_03655 or phau:PH4a_17015 or mbj:KQ51_01759 | -
rxn38273_c: 5-phosphoribose pyrophosphorylase | ribose-5-phosphate + ATP <-> AMP + H+ + PRPP | cytosol | 2.7.6.1 | spi:MGAS10750_Spy0996 or spy:SPy_0020 | -
rxn38284_c: 5-phosphoribose isomerase | ribose-5-phosphate <-> D-Ribulose5-phosphate | cytosol | 5.3.1.6 | sacz:AOT14_00350 or spy:SPy_0889 | -
rxn38009_c: Phosphogluconate Dehydrogenase (Decarboxylating) | 6-Phospho-D-gluconate + NADP <-> NADPH + CO2 + D-Ribulose5-phosphate | cytosol | 1.1.1.351, 1.1.1.44 | snu:SPNA45_01674 | -
rxn28146_c: Erythrose-4-Phosphate Epimerase | D-Ribulose5-phosphate <-> D-Xylulose5-phosphate | cytosol | 5.1.3.1 | spy:SPy_0264 | -
rxn15220_c: ATP:2-dehydro-3-deoxy-D-gluconate 6-phosphotransferase | 2-keto-3-deoxygluconate + ATP <-> 2-Dehydro-3-deoxy-D-galactonate 6-phosphate + ADP + H+ | cytosol | 2.7.1.45 | stz:SPYALAB49_000558 | -
rxn01986_c: 2-Deoxy-D-ribose 1-phosphate 1,5-phosphomutase | deoxyribose-1-phosphate <-> deoxyribose-5-phosphate | cytosol | 5.4.2.7 | sph:MGAS10270_Spy0754 | -
rxn01987_c: Deoxyribokinase | deoxyribose-5-phosphate + ADP + H+ <-> Thyminose + ATP | cytosol | 2.7.1.15 | vga:BSQ33_03655 or phau:PH4a_17015 or mbj:KQ51_01759 | -
rxn27876_c: ATP:(R)-glycerate 2-phosphotransferase | Glycerate + ATP <-> ADP + H+ + 2-Phospho-D-glycerate | cytosol | 2.7.1.-, 2.7.1.165, 2.7.1.31 | spyh:L897_08130 | -

Genes: salx:SALLE_v1c03860, sph:MGAS10270_Spy0754, spi:MGAS10750_Spy1087, soz:Spy49_1609c, soz:Spy49_1696c, sph:MGAS10270_Spy1494, spi:MGAS10750_Spy0996, spy:SPy_0020, vga:BSQ33_03655, phau:PH4a_17015, mbj:KQ51_01759, spg:SpyM3_1462, apv:Apar_0129, sacz:AOT14_00350, spy:SPy_0889, spyh:L897_07940, stz:SPYALAB49_000558, snu:SPNA45_01674, spy:SPy_0264, soz:Spy49_0533, spyh:L897_08130